One subsystem of AGORA2 Helicobacter pylori Hp P 25d, a genome-scale metabolic model of Helicobacter pylori Hp P 25d, version 2.01: 25 reactions and 21 genes.
Reactions are grouped by the subsystem they have in other AGORA2 strains.

- chorismate + L-glutamine => 4-amino-4-deoxychorismate + L-glutamate in the cytoplasm. 4-amino-4-deoxychorismate synthase (EC 2.6.1.85), encoded by 992112.3.551_21.peg or 992112.3.759_22.peg.
- 4-amino-4-deoxychorismate => 4-Aminobenzoate + proton + Pyruvate in the cytoplasm. 4-aminobenzoate synthase (EC 4.1.3.38), encoded by 992112.3.759_22.peg.
- 2-Amino-4-hydroxy-6-hydroxymethyl-7,8-dihydropteridine + 4-Aminobenzoate => Dihydropteroate + Water in the cytoplasm. dihydropteroate synthase (EC 2.5.1.15), encoded by AYS40_RS02885 or WP_000636060.1 or WP_000570983.1.
- ATP + Dihydropteroate + L-glutamate => ADP + 7,8-Dihydrofolate + proton + hydrogenphosphate in the cytoplasm. dihydrofolate synthase (EC 6.3.2.12), encoded by 992112.3.172_11_19.peg.
- 7,8-Dihydrofolate + Nicotinamide adenine dinucleotide phosphate <=> Folate + Nicotinamide adenine dinucleotide phosphate - reduced in the cytoplasm. dihydrofolate reductase (EC 1.5.1.3), encoded by AYS40_RS02885.
- 7,8-Dihydrofolate + proton + Nicotinamide adenine dinucleotide phosphate - reduced <=> Nicotinamide adenine dinucleotide phosphate + 5,6,7,8-Tetrahydrofolate in the cytoplasm. Dihydrofolate Reductase (EC 1.5.1.3), encoded by 992112.3.606_13.peg.
- 5-formyltetrahydrofolate(2-) + L-glutamate <=> proton + N-Formyl-L-glutamate + 5,6,7,8-Tetrahydrofolate in the cytoplasm. 5-Formyltetrahydrofolate:L-glutamate N-formiminotransferase, encoded by AYS40_RS07730 or WP_001223446.1.
- ATP + L-glutamate + 5,6,7,8-Tetrahydrofolate => ADP + proton + hydrogenphosphate + Tetrahydrofolyl-[Glu](2) in the cytoplasm. TetrahydrofolateL-glutamate gamma-ligase (ADP-forming) (EC 6.3.2.17), encoded by 992112.3.172_11_19.peg.
- 5-Formiminotetrahydrofolate + L-glutamate <=> N-Formimidoyl-L-glutamate + proton + 5,6,7,8-Tetrahydrofolate in the cytoplasm. Glutamate formiminotransferase (EC 2.1.2.5) @ Glutamate formyltransferase, encoded by WP_001223446.1 or AYS40_RS07730.
- 2-Amino-4-hydroxy-6-hydroxymethyl-7,8-dihydropteridine diphosphate + 4-Aminobenzoate => Dihydropteroate + Diphosphate in the cytoplasm. dihydropteroate synthase (EC 2.5.1.15), encoded by 992112.3.606_13.peg.
- 10-Formyltetrahydrofolate + ATP + 4 L-glutamate => 10-formyltetrahydrofolate-[Glu](5) + ADP + 3 Water + proton + hydrogenphosphate in the cytoplasm. Folylpolyglutamate Synthetase (10Fthf) (EC 6.3.2.17), encoded by (AYS40_RS00820 or WP_000797909.1) and AYS40_RS00820.
- meso-2,6-Diaminoheptanedioate + Water + Nicotinamide adenine dinucleotide phosphate <=> proton + L-2-Amino-6-oxopimelate + Nicotinamide adenine dinucleotide phosphate - reduced + Ammonium in the cytoplasm. Meso-diaminopimelate D-dehydrogenase (EC 1.4.1.16), encoded by 992112.3.756.peg.
- 7,8-dihydroneopterin 3-triphosphate(4-) + Water => Dihydroneopterin monophosphate + proton + Diphosphate in the cytoplasm. Dihydroneopterin triphosphate pyrophosphatase (EC 3.6.1.-), no gene assigned.
- Dihydroneopterin monophosphate + Water => Dihydroneopterin + hydrogenphosphate in the cytoplasm. Dihydroneopterin monophosphate dephosphorylase (EC 3.6.1.-), no gene assigned.
- Dihydroneopterin => 2-Amino-4-hydroxy-6-hydroxymethyl-7,8-dihydropteridine + glycolaldehyde in the cytoplasm. dihydroneopterin aldolase (EC 4.1.2.25), encoded by 992112.3.109_7.peg or 992112.3.1206_7.peg.
- 2-Amino-4-hydroxy-6-hydroxymethyl-7,8-dihydropteridine + ATP => 2-Amino-4-hydroxy-6-hydroxymethyl-7,8-dihydropteridine diphosphate + AMP + proton in the cytoplasm. 2-amino-4-hydroxy-6-hydroxymethyldihydropteridine diphosphokinase (EC 2.7.6.3), encoded by 992112.3.1482.peg.
- 5-formyltetrahydrofolate(2-) + ATP => ADP + 5,10-Methenyltetrahydrofolate + hydrogenphosphate in the cytoplasm. 5-Formethyltetrahydrofolate Cyclo-Ligase (EC 6.3.3.2), encoded by WP_000816561.1 or AYS40_RS05580.
- Water + 5,10-Methenyltetrahydrofolate <=> 10-Formyltetrahydrofolate + proton in the cytoplasm. Methenyltetrahydrofolate Cyclohydrolase (EC 3.5.4.9), encoded by AYS40_RS04665 and AYS40_RS04665.
- 10-Formyltetrahydrofolate + Water => Formate + proton + 5,6,7,8-Tetrahydrofolate in the cytoplasm. formyltetrahydrofolate deformylase (EC 3.5.1.10), encoded by AYS40_RS00140 or WP_000889119.1.
- 5,10-Methylenetetrahydrofolate + Nicotinamide adenine dinucleotide phosphate <=> 5,10-Methenyltetrahydrofolate + Nicotinamide adenine dinucleotide phosphate - reduced in the cytoplasm. Methylenetetrahydrofolate Dehydrogenase (NADP) (EC 1.5.1.5), encoded by AYS40_RS04665 and AYS40_RS04665.
- GTP + Water => Formamidopyrimidine nucleoside triphosphate in the cytoplasm. GTP 7, 8-8, 9-Dihydrolase (EC 3.5.4.16), encoded by AYS40_RS06395.
- Formamidopyrimidine nucleoside triphosphate + Water => 2,5-Diaminopyrimidine nucleoside triphosphate + Formate + proton in the cytoplasm. Formamidopyrimidine Nucleoside Triphosphate 7, 8-8, 9-Dihydrolase (EC 3.5.4.16), encoded by AYS40_RS06395.
- 2,5-Diaminopyrimidine nucleoside triphosphate => 2,5-Diamino-6-(5-triphosphoryl-3,4-trihydroxy-2-oxopentyl)- amino-4-oxopyrimidine in the cytoplasm. GTP 7, 8-8, 9-Dihydrolase (EC 3.5.4.16), encoded by AYS40_RS06395.
- 7,8-dihydroneopterin 3-triphosphate(4-) + Water => 2,5-Diamino-6-(5-triphosphoryl-3,4-trihydroxy-2-oxopentyl)- amino-4-oxopyrimidine in the cytoplasm. 2-Amino-4-Hydroxy-6- (Erythro-1, 2, 3-Trihydroxypropyl) Dihydropteridine Triphosphate 7, 8-8, 9-Dihydrolase (EC 3.5.4.16), encoded by AYS40_RS06395.
- 5-Methyltetrahydrofolate + Nicotinamide adenine dinucleotide <=> 2 proton + 5,10-Methylenetetrahydrofolate + Nicotinamide adenine dinucleotide - reduced in the cytoplasm. 5-Methyltetrahydrofolate:NAD+ Oxidoreductase / Ec:1.5.1.20, no gene assigned.

Subsystem: Folate metabolism